Transport, periplasmatic in Escherichia coli KTE86 (part 1 of 6)
Subsystem of AGORA2 Escherichia coli KTE86, a genome-scale metabolic model of Escherichia coli KTE86, version 2.01. It holds 1141 reactions.

1. 1,5-Diaminopentane diffusion extracellular to periplasm (15DAPtex)
   1,5-Diaminopentane [extracellular space] ⇌ 1,5-Diaminopentane [periplasm]

2. Lysine/Cadaverine antiporter, periplasmatic (CADVtpp)
   1,5-Diaminopentane [cytosol] + proton [periplasm] + L-lysine [periplasm] ⇌ 1,5-Diaminopentane [periplasm] + proton [cytosol] + L-lysine [cytosol]

3. L-lysine reversible transport via proton symport, periplasmatic (LYSt2rpp)
   proton [periplasm] + L-lysine [periplasm] ⇌ proton [cytosol] + L-lysine [cytosol]

4. L-lysine transport out via proton antiport (cytoplasm to extracellular), periplasmatic (LYSt3pp)
   proton [periplasm] + L-lysine [cytosol] → proton [cytosol] + L-lysine [periplasm]

5. L-lysine diffusion extracellular to periplasm (LYS_Ltex)
   L-lysine [extracellular space] ⇌ L-lysine [periplasm]

6. 1,5-Diaminopentane (cadaverine) export, periplasmatic (15DAPtpp)
   1,5-Diaminopentane [cytosol] → 1,5-Diaminopentane [periplasm]

7. 1-hydroxy S-ibuprofen-glucuronide diffusion extracellular to periplasm (1HIBUPGLU_Stex)
   1-hydroxy S-ibuprofen-glucuronide [extracellular space] ⇌ 1-hydroxy S-ibuprofen-glucuronide [periplasm]

8. Glucuronate transport in via proton symport (in),1-hydroxy S-ibuprofen-glucuronide, periplasmatic (1HIBUPGLU_St2pp)
   1-hydroxy S-ibuprofen-glucuronide [periplasm] + proton [periplasm] → 1-hydroxy S-ibuprofen-glucuronide [cytosol] + proton [cytosol]

9. beta-glucuronidase reaction product export,1-hydroxy S-ibuprofen, periplasmatic (1HIBUP_Stepp)
   1-hydroxy S-ibuprofen [cytosol] → 1-hydroxy S-ibuprofen [periplasm]

10. 1-hydroxy S-ibuprofen diffusion extracellular to periplasm (1HIBUP_Stex)
   1-hydroxy S-ibuprofen [extracellular space] ⇌ 1-hydroxy S-ibuprofen [periplasm]

11. 1-OH-midazolam-glucuronide diffusion extracellular to periplasm (1HMDGLUCtex)
   1-OH-midazolam-glucuronide [extracellular space] ⇌ 1-OH-midazolam-glucuronide [periplasm]

12. Glucuronate transport in via proton symport 1-OH-midazolam-glucuronide, periplasmatic (1HMDGLUCt2pp)
   1-OH-midazolam-glucuronide [periplasm] + proton [periplasm] → 1-OH-midazolam-glucuronide [cytosol] + proton [cytosol]

13. beta-glucuronidase reaction product export 1-OH-midazolam, periplasmatic (1OHMDZtepp)
   1-OH-midazolam [cytosol] → 1-OH-midazolam [periplasm]

14. 1-OH-midazolam diffusion extracellular to periplasm (1OHMDZtex)
   1-OH-midazolam [extracellular space] ⇌ 1-OH-midazolam [periplasm]

15. 2-Dehydro-3-deoxy-D-gluconate diffusion extracellular to periplasm (2DDGLCNtex)
   2-Dehydro-3-deoxy-D-gluconate [extracellular space] ⇌ 2-Dehydro-3-deoxy-D-gluconate [periplasm]

16. 2-dehydro-3-deoxy-D-gluconate transport via proton symport, reversible, periplasmatic (DDGLCNt2rpp)
   2-Dehydro-3-deoxy-D-gluconate [periplasm] + proton [periplasm] ⇌ 2-Dehydro-3-deoxy-D-gluconate [cytosol] + proton [cytosol]

17. 2-Demethylmenaquinone 8 diffusion extracellular to periplasm (2DMMQ8tex)
   2-Demethylmenaquinone 8 [extracellular space] ⇌ 2-Demethylmenaquinone 8 [periplasm]

18. 2-Demethylmenaquinone 8 uptake via ABC transporter, periplasmatic (2DMMQ8abcpp)
   2-Demethylmenaquinone 8 [periplasm] + ATP [cytosol] + Water [cytosol] → 2-Demethylmenaquinone 8 [cytosol] + ADP [cytosol] + proton [cytosol] + hydrogenphosphate [cytosol]

19. 2-hydroxy-atorvastatin-acyl-glucuronide diffusion extracellular to periplasm (2HATVACIDGLUCtex)
   2-hydroxy-atorvastatin-acyl-glucuronide [extracellular space] ⇌ 2-hydroxy-atorvastatin-acyl-glucuronide [periplasm]

20. Glucuronate transport in via proton symport 2-hydroxy-atorvastatin-acyl-glucuronide, periplasmatic (2HATVACIDGLUCt2pp)
   2-hydroxy-atorvastatin-acyl-glucuronide [periplasm] + proton [periplasm] → 2-hydroxy-atorvastatin-acyl-glucuronide [cytosol] + proton [cytosol]

21. beta-glucuronidase reaction product export 2-hydroxy-atorvastatin-acid / ortho-hydroxy-atorvastatin acid, periplasmatic (2HATVACIDtepp)
   2-hydroxy-atorvastatin-acid / ortho-hydroxy-atorvastatin acid [cytosol] → 2-hydroxy-atorvastatin-acid / ortho-hydroxy-atorvastatin acid [periplasm]

22. 2-hydroxy-atorvastatin-acid / ortho-hydroxy-atorvastatin acid diffusion extracellular to periplasm (2HATVACIDtex)
   2-hydroxy-atorvastatin-acid / ortho-hydroxy-atorvastatin acid [extracellular space] ⇌ 2-hydroxy-atorvastatin-acid / ortho-hydroxy-atorvastatin acid [periplasm]

23. 2-hydroxy-atorvastatin-lactone-glucuronide diffusion extracellular to periplasm (2HATVLACGLUCtex)
   2-hydroxy-atorvastatin-lactone-glucuronide [extracellular space] ⇌ 2-hydroxy-atorvastatin-lactone-glucuronide [periplasm]

24. Glucuronate transport in via proton symport 2-hydroxy-atorvastatin-lactone-glucuronide, periplasmatic (2HATVLACGLUCt2pp)
   2-hydroxy-atorvastatin-lactone-glucuronide [periplasm] + proton [periplasm] → 2-hydroxy-atorvastatin-lactone-glucuronide [cytosol] + proton [cytosol]

25. beta-glucuronidase reaction product export 2-hydroxy-atorvastatin-lactone / ortho-hydroxy-atorvastatin lactone, periplasmatic (2HATVLACtepp)
   2-hydroxy-atorvastatin-lactone / ortho-hydroxy-atorvastatin lactone [cytosol] → 2-hydroxy-atorvastatin-lactone / ortho-hydroxy-atorvastatin lactone [periplasm]

26. 2-hydroxy-atorvastatin-lactone / ortho-hydroxy-atorvastatin lactone diffusion extracellular to periplasm (2HATVLACtex)
   2-hydroxy-atorvastatin-lactone / ortho-hydroxy-atorvastatin lactone [extracellular space] ⇌ 2-hydroxy-atorvastatin-lactone / ortho-hydroxy-atorvastatin lactone [periplasm]

27. 2-hydroxy S-ibuprofen-glucuronide diffusion extracellular to periplasm (2HIBUPGLU_Stex)
   2-hydroxy S-ibuprofen-glucuronide [extracellular space] ⇌ 2-hydroxy S-ibuprofen-glucuronide [periplasm]

28. Glucuronate transport in via proton symport (in),2-hydroxy S-ibuprofen-glucuronide, periplasmatic (2HIBUPGLU_St2pp)
   2-hydroxy S-ibuprofen-glucuronide [periplasm] + proton [periplasm] → 2-hydroxy S-ibuprofen-glucuronide [cytosol] + proton [cytosol]

29. beta-glucuronidase reaction product export,2-hydroxy-S-ibuprofen, periplasmatic (2HIBUP_Stepp)
   2-hydroxy-S-ibuprofen [cytosol] → 2-hydroxy-S-ibuprofen [periplasm]

30. 2-hydroxy-S-ibuprofen diffusion extracellular to periplasm (2HIBUP_Stex)
   2-hydroxy-S-ibuprofen [extracellular space] ⇌ 2-hydroxy-S-ibuprofen [periplasm]

31. 2-Hydroxyphenylacetate diffusion extracellular to periplasm (2HYOXPLACtex)
   2-Hydroxyphenylacetate [extracellular space] ⇌ 2-Hydroxyphenylacetate [periplasm]

32. 2-Hydroxyphenylacetate transport in via proton symport reversible, periplasmatic (2HYOXPLACt2rpp)
   2-Hydroxyphenylacetate [periplasm] + proton [periplasm] ⇌ 2-Hydroxyphenylacetate [cytosol] + proton [cytosol]

33. 2-Oxobutanoate diffusion extracellular to periplasm (2OBUTtex)
   2-Oxobutanoate [extracellular space] ⇌ 2-Oxobutanoate [periplasm]

34. 2-Oxobutanoate transport via proton symport, reversible, periplasmatic (2OBUTt2rpp)
   2-Oxobutanoate [periplasm] + proton [periplasm] ⇌ 2-Oxobutanoate [cytosol] + proton [cytosol]

35. 2-Hydroxy Carbamazepine Glucuronide diffusion extracellular to periplasm (2OH_CBZ_GLCtex)
   2-Hydroxy Carbamazepine Glucuronide [extracellular space] ⇌ 2-Hydroxy Carbamazepine Glucuronide [periplasm]

36. Glucuronate transport in via proton symport 2-Hydroxy Carbamazepine Glucuronide, periplasmatic (2OH_CBZ_GLCt2pp)
   2-Hydroxy Carbamazepine Glucuronide [periplasm] + proton [periplasm] → 2-Hydroxy Carbamazepine Glucuronide [cytosol] + proton [cytosol]

37. beta-glucuronidase reaction product export 2-Hydroxycarbamazepine, periplasmatic (2OH_CBZtepp)
   2-Hydroxycarbamazepine [cytosol] → 2-Hydroxycarbamazepine [periplasm]

38. 2-Hydroxycarbamazepine diffusion extracellular to periplasm (2OH_CBZtex)
   2-Hydroxycarbamazepine [extracellular space] ⇌ 2-Hydroxycarbamazepine [periplasm]

39. 2-Hydroxymetronidazole Glucuronide diffusion extracellular to periplasm (2OH_MTZ_GLCtex)
   2-Hydroxymetronidazole Glucuronide [extracellular space] ⇌ 2-Hydroxymetronidazole Glucuronide [periplasm]

40. Glucuronate transport in via proton symport 2-Hydroxymetronidazole Glucuronide, periplasmatic (2OH_MTZ_GLCt2pp)
   2-Hydroxymetronidazole Glucuronide [periplasm] + proton [periplasm] → 2-Hydroxymetronidazole Glucuronide [cytosol] + proton [cytosol]

41. beta-glucuronidase reaction product export 2-Hydroxymetronidazole, periplasmatic (2OH_MTZtepp)
   2-Hydroxymetronidazole [cytosol] → 2-Hydroxymetronidazole [periplasm]

42. 2-Hydroxymetronidazole diffusion extracellular to periplasm (2OH_MTZtex)
   2-Hydroxymetronidazole [extracellular space] ⇌ 2-Hydroxymetronidazole [periplasm]

43. 3-hydroxy S-ibuprofen-glucuronide diffusion extracellular to periplasm (3HIBUPGLU_Stex)
   3-hydroxy S-ibuprofen-glucuronide [extracellular space] ⇌ 3-hydroxy S-ibuprofen-glucuronide [periplasm]

44. Glucuronate transport in via proton symport (in),3-hydroxy S-ibuprofen-glucuronide, periplasmatic (3HIBUPGLU_St2pp)
   3-hydroxy S-ibuprofen-glucuronide [periplasm] + proton [periplasm] → 3-hydroxy S-ibuprofen-glucuronide [cytosol] + proton [cytosol]

45. beta-glucuronidase reaction product export,3-hydroxy S-ibuprofen, periplasmatic (3HIBUP_Stepp)
   3-hydroxy S-ibuprofen [cytosol] → 3-hydroxy S-ibuprofen [periplasm]

46. 3-hydroxy S-ibuprofen diffusion extracellular to periplasm (3HIBUP_Stex)
   3-hydroxy S-ibuprofen [extracellular space] ⇌ 3-hydroxy S-ibuprofen [periplasm]

47. beta-glucuronidase reaction product export 3-methoxy-acetaminophen, periplasmatic (3MEACMPtepp)
   3-methoxy-acetaminophen [cytosol] → 3-methoxy-acetaminophen [periplasm]

48. 3-methoxy-acetaminophen diffusion extracellular to periplasm (3MEACMPtex)
   3-methoxy-acetaminophen [extracellular space] ⇌ 3-methoxy-acetaminophen [periplasm]

49. 3-Hydroxy Carbamazepine Glucuronide diffusion extracellular to periplasm (3OH_CBZ_GLCtex)
   3-Hydroxy Carbamazepine Glucuronide [extracellular space] ⇌ 3-Hydroxy Carbamazepine Glucuronide [periplasm]

50. Glucuronate transport in via proton symport 3-Hydroxy Carbamazepine Glucuronide, periplasmatic (3OH_CBZ_GLCt2pp)
   3-Hydroxy Carbamazepine Glucuronide [periplasm] + proton [periplasm] → 3-Hydroxy Carbamazepine Glucuronide [cytosol] + proton [cytosol]

51. beta-glucuronidase reaction product export 3-Hydroxycarbamazepine, periplasmatic (3OH_CBZtepp)
   3-Hydroxycarbamazepine [cytosol] → 3-Hydroxycarbamazepine [periplasm]

52. 3-Hydroxycarbamazepine diffusion extracellular to periplasm (3OH_CBZtex)
   3-Hydroxycarbamazepine [extracellular space] ⇌ 3-Hydroxycarbamazepine [periplasm]

53. 3-Hydroxydesloratadine Glucuronide diffusion extracellular to periplasm (3OH_DLOR_GLCtex)
   3-Hydroxydesloratadine Glucuronide [extracellular space] ⇌ 3-Hydroxydesloratadine Glucuronide [periplasm]

54. Glucuronate transport in via proton symport 3-Hydroxydesloratadine Glucuronide, periplasmatic (3OH_DLOR_GLCt2pp)
   3-Hydroxydesloratadine Glucuronide [periplasm] + proton [periplasm] → 3-Hydroxydesloratadine Glucuronide [cytosol] + proton [cytosol]

55. beta-glucuronidase reaction product export 3-Hydroxydesloratadine, periplasmatic (3OH_DLORtepp)
   3-Hydroxydesloratadine [cytosol] → 3-Hydroxydesloratadine [periplasm]

56. 3-Hydroxydesloratadine diffusion extracellular to periplasm (3OH_DLORtex)
   3-Hydroxydesloratadine [extracellular space] ⇌ 3-Hydroxydesloratadine [periplasm]

57. 3-Hydroxy N-Desethylamiodarone Glucuronide (3-Hydroxy_MDEA_Glc) (M15) diffusion extracellular to periplasm (3OH_MDEA_GLCtex)
   3-Hydroxy N-Desethylamiodarone Glucuronide (3-Hydroxy_MDEA_Glc) (M15) [extracellular space] ⇌ 3-Hydroxy N-Desethylamiodarone Glucuronide (3-Hydroxy_MDEA_Glc) (M15) [periplasm]

58. Glucuronate transport in via proton symport 3-Hydroxy N-Desethylamiodarone Glucuronide (3-Hydroxy_MDEA_Glc) (M15), periplasmatic (3OH_MDEA_GLCt2pp)
   3-Hydroxy N-Desethylamiodarone Glucuronide (3-Hydroxy_MDEA_Glc) (M15) [periplasm] + proton [periplasm] → 3-Hydroxy N-Desethylamiodarone Glucuronide (3-Hydroxy_MDEA_Glc) (M15) [cytosol] + proton [cytosol]

59. beta-glucuronidase reaction product export 3-Hydroxy N-Desethylamiodarone (3-Hydroxy_MDEA) (M8), periplasmatic (3OH_MDEAtepp)
   3-Hydroxy N-Desethylamiodarone (3-Hydroxy_MDEA) (M8) [cytosol] → 3-Hydroxy N-Desethylamiodarone (3-Hydroxy_MDEA) (M8) [periplasm]

60. 3-Hydroxy N-Desethylamiodarone (3-Hydroxy_MDEA) (M8) diffusion extracellular to periplasm (3OH_MDEAtex)
   3-Hydroxy N-Desethylamiodarone (3-Hydroxy_MDEA) (M8) [extracellular space] ⇌ 3-Hydroxy N-Desethylamiodarone (3-Hydroxy_MDEA) (M8) [periplasm]

61. 3-Hydroxymorphinan O-Glucuronide diffusion extracellular to periplasm (3OH_MXN_GLCtex)
   3-Hydroxymorphinan O-Glucuronide [extracellular space] ⇌ 3-Hydroxymorphinan O-Glucuronide [periplasm]

62. Glucuronate transport in via proton symport 3-Hydroxymorphinan O-Glucuronide, periplasmatic (3OH_MXN_GLCt2pp)
   3-Hydroxymorphinan O-Glucuronide [periplasm] + proton [periplasm] → 3-Hydroxymorphinan O-Glucuronide [cytosol] + proton [cytosol]

63. beta-glucuronidase reaction product export 3-Hydroxymorphinan, periplasmatic (3OH_MXNtepp)
   3-Hydroxymorphinan [cytosol] → 3-Hydroxymorphinan [periplasm]

64. 3-Hydroxymorphinan diffusion extracellular to periplasm (3OH_MXNtex)
   3-Hydroxymorphinan [extracellular space] ⇌ 3-Hydroxymorphinan [periplasm]

65. 4-Aminobutanoate diffusion extracellular to periplasm (4ABUTtex)
   4-Aminobutanoate [extracellular space] ⇌ 4-Aminobutanoate [periplasm]

66. 4-aminobutyrate reversible transport in via proton symport, irreversible, periplasmatic (ABUTt2pp)
   4-Aminobutanoate [periplasm] + proton [periplasm] → 4-Aminobutanoate [cytosol] + proton [cytosol]

67. 4-aminobutyrate/glutamate antiport, periplasmatic (GLUABUTt7pp)
   4-Aminobutanoate [cytosol] + L-glutamate [periplasm] ⇌ 4-Aminobutanoate [periplasm] + L-glutamate [cytosol]

68. 4-Aminobenzoate diffusion extracellular to periplasm (4ABZtex)
   4-Aminobenzoate [extracellular space] ⇌ 4-Aminobenzoate [periplasm]

69. 4-aminobenzoic acid transport via proton symport, periplasmatic (4ABZt2pp)
   4-Aminobenzoate [periplasm] + proton [periplasm] → 4-Aminobenzoate [cytosol] + proton [cytosol]

70. 4-Dehydroxytempol 1-O-Glucuronide diffusion extracellular to periplasm (4DH_TPNO_1GLCtex)
   4-Dehydroxytempol 1-O-Glucuronide [extracellular space] ⇌ 4-Dehydroxytempol 1-O-Glucuronide [periplasm]

71. Glucuronate transport in via proton symport 4-Dehydroxytempol 1-O-Glucuronide, periplasmatic (4DH_TPNO_1GLCt2pp)
   4-Dehydroxytempol 1-O-Glucuronide [periplasm] + proton [periplasm] → 4-Dehydroxytempol 1-O-Glucuronide [cytosol] + proton [cytosol]

72. beta-glucuronidase reaction product export 4-Dehydroxytempol, periplasmatic (4DH_TPNOtepp)
   4-Dehydroxytempol [cytosol] → 4-Dehydroxytempol [periplasm]

73. 4-Dehydroxytempol diffusion extracellular to periplasm (4DH_TPNOtex)
   4-Dehydroxytempol [extracellular space] ⇌ 4-Dehydroxytempol [periplasm]

74. 4-OH-midazolam-glucuronide diffusion extracellular to periplasm (4HMDGLUCtex)
   4-OH-midazolam-glucuronide [extracellular space] ⇌ 4-OH-midazolam-glucuronide [periplasm]

75. Glucuronate transport in via proton symport 4-OH-midazolam-glucuronide, periplasmatic (4HMDGLUCt2pp)
   4-OH-midazolam-glucuronide [periplasm] + proton [periplasm] → 4-OH-midazolam-glucuronide [cytosol] + proton [cytosol]

76. beta-glucuronidase reaction product export 4-OH-midazolam, periplasmatic (4OHMDZtepp)
   4-OH-midazolam [cytosol] → 4-OH-midazolam [periplasm]

77. 4-OH-midazolam diffusion extracellular to periplasm (4OHMDZtex)
   4-OH-midazolam [extracellular space] ⇌ 4-OH-midazolam [periplasm]

78. 4-Hydroxydiclofenac Glucuronide diffusion extracellular to periplasm (4OH_DCF_GLCtex)
   4-Hydroxydiclofenac Glucuronide [extracellular space] ⇌ 4-Hydroxydiclofenac Glucuronide [periplasm]

79. Glucuronate transport in via proton symport 4-Hydroxydiclofenac Glucuronide, periplasmatic (4OH_DCF_GLCt2pp)
   4-Hydroxydiclofenac Glucuronide [periplasm] + proton [periplasm] → 4-Hydroxydiclofenac Glucuronide [cytosol] + proton [cytosol]

80. beta-glucuronidase reaction product export 4-Hydroxydiclofenac, periplasmatic (4OH_DCFtepp)
   4-Hydroxydiclofenac [cytosol] → 4-Hydroxydiclofenac [periplasm]

81. 4-Hydroxydiclofenac diffusion extracellular to periplasm (4OH_DCFtex)
   4-Hydroxydiclofenac [extracellular space] ⇌ 4-Hydroxydiclofenac [periplasm]

82. 4-Hydroxybenzyl Ketoprofen Glucuronide diffusion extracellular to periplasm (4OH_KP_GLCtex)
   4-Hydroxybenzyl Ketoprofen Glucuronide [extracellular space] ⇌ 4-Hydroxybenzyl Ketoprofen Glucuronide [periplasm]

83. Glucuronate transport in via proton symport 4-Hydroxybenzyl Ketoprofen Glucuronide, periplasmatic (4OH_KP_GLCt2pp)
   4-Hydroxybenzyl Ketoprofen Glucuronide [periplasm] + proton [periplasm] → 4-Hydroxybenzyl Ketoprofen Glucuronide [cytosol] + proton [cytosol]

84. beta-glucuronidase reaction product export 4-Hydroxybenzyl Ketoprofen, periplasmatic (4OH_KPtepp)
   4-Hydroxybenzyl Ketoprofen [cytosol] → 4-Hydroxybenzyl Ketoprofen [periplasm]

85. 4-Hydroxybenzyl Ketoprofen diffusion extracellular to periplasm (4OH_KPtex)
   4-Hydroxybenzyl Ketoprofen [extracellular space] ⇌ 4-Hydroxybenzyl Ketoprofen [periplasm]

86. 4-Hydroxy Levamisole Glucuronide diffusion extracellular to periplasm (4OH_LEVOLE_GLCtex)
   4-Hydroxy Levamisole Glucuronide [extracellular space] ⇌ 4-Hydroxy Levamisole Glucuronide [periplasm]

87. Glucuronate transport in via proton symport 4-Hydroxy Levamisole Glucuronide, periplasmatic (4OH_LEVOLE_GLCt2pp)
   4-Hydroxy Levamisole Glucuronide [periplasm] + proton [periplasm] → 4-Hydroxy Levamisole Glucuronide [cytosol] + proton [cytosol]

88. beta-glucuronidase reaction product export 4-Hydroxy Levamisole (M1), periplasmatic (4OH_LEVOLEtepp)
   4-Hydroxy Levamisole (M1) [cytosol] → 4-Hydroxy Levamisole (M1) [periplasm]

89. 4-Hydroxy Levamisole (M1) diffusion extracellular to periplasm (4OH_LEVOLEtex)
   4-Hydroxy Levamisole (M1) [extracellular space] ⇌ 4-Hydroxy Levamisole (M1) [periplasm]

90. 4-Hydroxymethamphetamine Glucuronide diffusion extracellular to periplasm (4OH_METH_GLCtex)
   4-Hydroxymethamphetamine Glucuronide [extracellular space] ⇌ 4-Hydroxymethamphetamine Glucuronide [periplasm]

91. Glucuronate transport in via proton symport 4-Hydroxymethamphetamine Glucuronide, periplasmatic (4OH_METH_GLCt2pp)
   4-Hydroxymethamphetamine Glucuronide [periplasm] + proton [periplasm] → 4-Hydroxymethamphetamine Glucuronide [cytosol] + proton [cytosol]

92. beta-glucuronidase reaction product export 4-Hydroxymethamphetamine, periplasmatic (4OH_METHtepp)
   4-Hydroxymethamphetamine [cytosol] → 4-Hydroxymethamphetamine [periplasm]

93. 4-Hydroxymethamphetamine diffusion extracellular to periplasm (4OH_METHtex)
   4-Hydroxymethamphetamine [extracellular space] ⇌ 4-Hydroxymethamphetamine [periplasm]

94. 4-Hydroxypropranolol Glucuronide diffusion extracellular to periplasm (4OH_PROPL_GLCtex)
   4-Hydroxypropranolol Glucuronide [extracellular space] ⇌ 4-Hydroxypropranolol Glucuronide [periplasm]

95. Glucuronate transport in via proton symport 4-Hydroxypropranolol Glucuronide, periplasmatic (4OH_PROPL_GLCt2pp)
   4-Hydroxypropranolol Glucuronide [periplasm] + proton [periplasm] → 4-Hydroxypropranolol Glucuronide [cytosol] + proton [cytosol]

96. beta-glucuronidase reaction product export 4-Hydroxypropanolol, periplasmatic (4OH_PROPLtepp)
   4-Hydroxypropanolol [cytosol] → 4-Hydroxypropanolol [periplasm]

97. 4-Hydroxypropanolol diffusion extracellular to periplasm (4OH_PROPLtex)
   4-Hydroxypropanolol [extracellular space] ⇌ 4-Hydroxypropanolol [periplasm]

98. 4-Hydroxy Triazolam Glucuronide diffusion extracellular to periplasm (4OH_TRZ_GLCtex)
   4-Hydroxy Triazolam Glucuronide [extracellular space] ⇌ 4-Hydroxy Triazolam Glucuronide [periplasm]

99. Glucuronate transport in via proton symport 4-Hydroxy Triazolam Glucuronide, periplasmatic (4OH_TRZ_GLCt2pp)
   4-Hydroxy Triazolam Glucuronide [periplasm] + proton [periplasm] → 4-Hydroxy Triazolam Glucuronide [cytosol] + proton [cytosol]

100. beta-glucuronidase reaction product export 4-Hydroxytriazolam, periplasmatic (4OH_TRZtepp)
   4-Hydroxytriazolam [cytosol] → 4-Hydroxytriazolam [periplasm]

101. 4-Hydroxytriazolam diffusion extracellular to periplasm (4OH_TRZtex)
   4-Hydroxytriazolam [extracellular space] ⇌ 4-Hydroxytriazolam [periplasm]

102. 4-Hydroxyvoriconazole Glucuronide diffusion extracellular to periplasm (4OH_VCZ_GLCtex)
   4-Hydroxyvoriconazole Glucuronide [extracellular space] ⇌ 4-Hydroxyvoriconazole Glucuronide [periplasm]

103. Glucuronate transport in via proton symport 4-Hydroxyvoriconazole Glucuronide, periplasmatic (4OH_VCZ_GLCt2pp)
   4-Hydroxyvoriconazole Glucuronide [periplasm] + proton [periplasm] → 4-Hydroxyvoriconazole Glucuronide [cytosol] + proton [cytosol]

104. beta-glucuronidase reaction product export 4-Hydroxyvoriconazole, periplasmatic (4OH_VCZtepp)
   4-Hydroxyvoriconazole [cytosol] → 4-Hydroxyvoriconazole [periplasm]

105. 4-Hydroxyvoriconazole diffusion extracellular to periplasm (4OH_VCZtex)
   4-Hydroxyvoriconazole [extracellular space] ⇌ 4-Hydroxyvoriconazole [periplasm]

106. 5-aminosalicylic acid (Mesalamine) diffusion extracellular to periplasm (5ASAtex)
   5-Aminosalicylic Acid (Mesalamine) [extracellular space] ⇌ 5-Aminosalicylic Acid (Mesalamine) [periplasm]

107. 5-aminosalicylic acid permease, periplasmatic (5ASAppp)
   5-Aminosalicylic Acid (Mesalamine) [periplasm] ⇌ 5-Aminosalicylic Acid (Mesalamine) [cytosol]

108. 5-Fluorouracil diffusion extracellular to periplasm (5FURAtex)
   5-Fluorouracil [extracellular space] ⇌ 5-Fluorouracil [periplasm]

109. 5-Fluorouracil transport via Faciliated Diffusion, periplasmatic (5FURAtpp)
   5-Fluorouracil [periplasm] ⇌ 5-Fluorouracil [cytosol]

110. 5-Methyltetrahydrofolate diffusion extracellular to periplasm (5MTHFtex)
   5-Methyltetrahydrofolate [extracellular space] ⇌ 5-Methyltetrahydrofolate [periplasm]

111. 5-hydroxy-fluvastatin-glucuronide diffusion extracellular to periplasm (5OHFVSGLUtex)
   5-hydroxy-fluvastatin-glucuronide [extracellular space] ⇌ 5-hydroxy-fluvastatin-glucuronide [periplasm]

112. Glucuronate transport in via proton symport 5-hydroxy-fluvastatin-glucuronide, periplasmatic (5OHFVSGLUt2pp)
   5-hydroxy-fluvastatin-glucuronide [periplasm] + proton [periplasm] → 5-hydroxy-fluvastatin-glucuronide [cytosol] + proton [cytosol]

113. beta-glucuronidase reaction product export 5-hydroxy-fluvastatin, periplasmatic (5OHFVStepp)
   5-hydroxy-fluvastatin [cytosol] → 5-hydroxy-fluvastatin [periplasm]

114. 5-hydroxy-fluvastatin diffusion extracellular to periplasm (5OHFVStex)
   5-hydroxy-fluvastatin [extracellular space] ⇌ 5-hydroxy-fluvastatin [periplasm]

115. 5-Hydroxy-Sulfapyridine-O-Glucuronide diffusion extracellular to periplasm (5OH_SULFP_GLCtex)
   5-Hydroxy-Sulfapyridine-O-Glucuronide [extracellular space] ⇌ 5-Hydroxy-Sulfapyridine-O-Glucuronide [periplasm]

116. Glucuronate transport in via proton symport 5-Hydroxy-Sulfapyridine-O-Glucuronide, periplasmatic (5OH_SULFP_GLCt2pp)
   5-Hydroxy-Sulfapyridine-O-Glucuronide [periplasm] + proton [periplasm] → 5-Hydroxy-Sulfapyridine-O-Glucuronide [cytosol] + proton [cytosol]

117. beta-glucuronidase reaction product export 5-Hydroxy-Sulfapyridine, periplasmatic (5OH_SULFPtepp)
   5-Hydroxy-Sulfapyridine [cytosol] → 5-Hydroxy-Sulfapyridine [periplasm]

118. 5-Hydroxy-Sulfapyridine diffusion extracellular to periplasm (5OH_SULFPtex)
   5-Hydroxy-Sulfapyridine [extracellular space] ⇌ 5-Hydroxy-Sulfapyridine [periplasm]

119. 6-beta-OH-gliclazide-glucuronide diffusion extracellular to periplasm (6BHGLZGLCtex)
   6-beta-OH-gliclazide-glucuronide [extracellular space] ⇌ 6-beta-OH-gliclazide-glucuronide [periplasm]

120. Glucuronate transport in via proton symport 6-beta-OH-gliclazide-glucuronide, periplasmatic (6BHGLZGLCt2pp)
   6-beta-OH-gliclazide-glucuronide [periplasm] + proton [periplasm] → 6-beta-OH-gliclazide-glucuronide [cytosol] + proton [cytosol]

121. beta-glucuronidase reaction product export 6-beta-OH-gliclazide, periplasmatic (6BHGLZtepp)
   6-beta-OH-gliclazide [cytosol] → 6-beta-OH-gliclazide [periplasm]

122. 6-beta-OH-gliclazide diffusion extracellular to periplasm (6BHGLZtex)
   6-beta-OH-gliclazide [extracellular space] ⇌ 6-beta-OH-gliclazide [periplasm]

123. 6-hydroxy-fluvastatin-glucuronide diffusion extracellular to periplasm (6OHFVSGLUtex)
   6-hydroxy-fluvastatin-glucuronide [extracellular space] ⇌ 6-hydroxy-fluvastatin-glucuronide [periplasm]

124. Glucuronate transport in via proton symport 6-hydroxy-fluvastatin-glucuronide, periplasmatic (6OHFVSGLUt2pp)
   6-hydroxy-fluvastatin-glucuronide [periplasm] + proton [periplasm] → 6-hydroxy-fluvastatin-glucuronide [cytosol] + proton [cytosol]

125. beta-glucuronidase reaction product export 6-hydroxy-fluvastatin, periplasmatic (6OHFVStepp)
   6-hydroxy-fluvastatin [cytosol] → 6-hydroxy-fluvastatin [periplasm]

126. 6-hydroxy-fluvastatin diffusion extracellular to periplasm (6OHFVStex)
   6-hydroxy-fluvastatin [extracellular space] ⇌ 6-hydroxy-fluvastatin [periplasm]

127. 7-Aminoclonazepam diffusion extracellular to periplasm (7A_CZPtex)
   7-Aminoclonazepam [extracellular space] ⇌ 7-Aminoclonazepam [periplasm]

128. 7-beta-OH-gliclazide-glucuronide diffusion extracellular to periplasm (7BHGLZGLCtex)
   7-beta-OH-gliclazide-glucuronide [extracellular space] ⇌ 7-beta-OH-gliclazide-glucuronide [periplasm]

129. Glucuronate transport in via proton symport (in),7-beta-OH-gliclazide-glucuronide, periplasmatic (7BHGLZGLCt2pp)
   7-beta-OH-gliclazide-glucuronide [periplasm] + proton [periplasm] → 7-beta-OH-gliclazide-glucuronide [cytosol] + proton [cytosol]

130. beta-glucuronidase reaction product export,7-beta-OH-gliclazide, periplasmatic (7BHGLZtepp)
   7-beta-OH-gliclazide [cytosol] → 7-beta-OH-gliclazide [periplasm]

131. 7-beta-OH-gliclazide diffusion extracellular to periplasm (7BHGLZtex)
   7-beta-OH-gliclazide [extracellular space] ⇌ 7-beta-OH-gliclazide [periplasm]

132. 7-Dehydrochenodeoxycholate diffusion extracellular to periplasm (7DHCDCHOLtex)
   7-Dehydrochenodeoxycholate [extracellular space] ⇌ 7-Dehydrochenodeoxycholate [periplasm]

133. 3alpha,12alpha-Dihydroxy-7-oxo-5beta-cholanate diffusion extracellular to periplasm (7OCHOLATEtex)
   3alpha,12alpha-Dihydroxy-7-oxo-5beta-cholanate [extracellular space] ⇌ 3alpha,12alpha-Dihydroxy-7-oxo-5beta-cholanate [periplasm]

134. Bile acid transport, 7-Dehydrocholate, periplasmatic (BIACt4pp)
   3alpha,12alpha-Dihydroxy-7-oxo-5beta-cholanate [periplasm] + proton [periplasm] ⇌ 3alpha,12alpha-Dihydroxy-7-oxo-5beta-cholanate [cytosol] + proton [cytosol]

135. 7-hydroxy-Efavirenz Glucuronide diffusion extracellular to periplasm (7OH_EFV_GLCtex)
   7-hydroxy-Efavirenz Glucuronide [extracellular space] ⇌ 7-hydroxy-Efavirenz Glucuronide [periplasm]

136. Glucuronate transport in via proton symport 7-hydroxy-Efavirenz Glucuronide, periplasmatic (7OH_EFV_GLCt2pp)
   7-hydroxy-Efavirenz Glucuronide [periplasm] + proton [periplasm] → 7-hydroxy-Efavirenz Glucuronide [cytosol] + proton [cytosol]

137. beta-glucuronidase reaction product export 7-hydroxy-Efavirenz, periplasmatic (7OH_EFVtepp)
   7-hydroxy-Efavirenz [cytosol] → 7-hydroxy-Efavirenz [periplasm]

138. 7-hydroxy-Efavirenz diffusion extracellular to periplasm (7OH_EFVtex)
   7-hydroxy-Efavirenz [extracellular space] ⇌ 7-hydroxy-Efavirenz [periplasm]

139. 8,14-Dihydroxyefavirenz Glucuronide diffusion extracellular to periplasm (814DIOH_EFV_GLCtex)
   8,14-Dihydroxyefavirenz Glucuronide [extracellular space] ⇌ 8,14-Dihydroxyefavirenz Glucuronide [periplasm]

140. Glucuronate transport in via proton symport 8 14-Dihydroxyefavirenz Glucuronide, periplasmatic (814DIOH_EFV_GLCt2pp)
   8,14-Dihydroxyefavirenz Glucuronide [periplasm] + proton [periplasm] → 8,14-Dihydroxyefavirenz Glucuronide [cytosol] + proton [cytosol]

141. beta-glucuronidase reaction product export 8 14-Dihydroxyefavirenz, periplasmatic (814DIOH_EFVtepp)
   8,14-Dihydroxyefavirenz [cytosol] → 8,14-Dihydroxyefavirenz [periplasm]

142. 8,14-Dihydroxyefavirenz diffusion extracellular to periplasm (814DIOH_EFVtex)
   8,14-Dihydroxyefavirenz [extracellular space] ⇌ 8,14-Dihydroxyefavirenz [periplasm]

143. 8-hydroxy-Efavirenz Glucuronide diffusion extracellular to periplasm (8OH_EFV_GLCtex)
   8-hydroxy-Efavirenz Glucuronide [extracellular space] ⇌ 8-hydroxy-Efavirenz Glucuronide [periplasm]

144. Glucuronate transport in via proton symport 8-hydroxy-Efavirenz Glucuronide, periplasmatic (8OH_EFV_GLCt2pp)
   8-hydroxy-Efavirenz Glucuronide [periplasm] + proton [periplasm] → 8-hydroxy-Efavirenz Glucuronide [cytosol] + proton [cytosol]

145. beta-glucuronidase reaction product export 8-hydroxy-Efavirenz, periplasmatic (8OH_EFVtepp)
   8-hydroxy-Efavirenz [cytosol] → 8-hydroxy-Efavirenz [periplasm]

146. 8-hydroxy-Efavirenz diffusion extracellular to periplasm (8OH_EFVtex)
   8-hydroxy-Efavirenz [extracellular space] ⇌ 8-hydroxy-Efavirenz [periplasm]

147. N-Acetyl-5-Aminosalicylic Acid permease, periplasmatic (AC5ASAppp)
   N-Acetyl-5-Aminosalicylic Acid [cytosol] ⇌ N-Acetyl-5-Aminosalicylic Acid [periplasm]

148. N-Acetyl-5-Aminosalicylic Acid diffusion extracellular to periplasm (AC5ASAtex)
   N-Acetyl-5-Aminosalicylic Acid [extracellular space] ⇌ N-Acetyl-5-Aminosalicylic Acid [periplasm]

149. acetoacetate diffusion extracellular to periplasm (ACACtex)
   Acetoacetate [extracellular space] ⇌ Acetoacetate [periplasm]

150. Acetoacetate Transport via Proton Symport, periplasmatic (ACACt2pp)
   Acetoacetate [periplasm] + proton [periplasm] ⇌ Acetoacetate [cytosol] + proton [cytosol]

151. acetaldehyde diffusion extracellular to periplasm (ACALDtex)
   Acetaldehyde [extracellular space] ⇌ Acetaldehyde [periplasm]

152. Acetaldehyde Reversible Transport, periplasmatic (ACALDtpp)
   Acetaldehyde [periplasm] ⇌ Acetaldehyde [cytosol]

153. N-acetyl-D-glucosamine diffusion extracellular to periplasm (ACGAMtex)
   N-acetyl-D-glucosamine [extracellular space] ⇌ N-acetyl-D-glucosamine [periplasm]

154. N-Acetyl-D-glucosamine transport via PEP:Pyr PTS, periplasmatic (ACGAptspp)
   N-acetyl-D-glucosamine [periplasm] + Phosphoenolpyruvate [cytosol] → N-acetyl-D-glucosamine 6-phosphate(2-) [cytosol] + Pyruvate [cytosol]

155. N-Acetylisoniazid permease, periplasmatic (ACISNZDppp)
   N-Acetylisoniazid [cytosol] ⇌ N-Acetylisoniazid [periplasm]

156. N-Acetylisoniazid diffusion extracellular to periplasm (ACISNZDtex)
   N-Acetylisoniazid [extracellular space] ⇌ N-Acetylisoniazid [periplasm]

157. Acetaminophen glucuronide diffusion extracellular to periplasm (ACMPGLUtex)
   Acetaminophen glucuronide [extracellular space] ⇌ Acetaminophen glucuronide [periplasm]

158. Glucuronate transport in via proton symport Acetaminophen glucuronide, periplasmatic (ACMPGLUt2pp)
   Acetaminophen glucuronide [periplasm] + proton [periplasm] → Acetaminophen glucuronide [cytosol] + proton [cytosol]

159. Acetaminophen Glucuronide diffusion extracellular to periplasm (ACMP_GLCtex)
   Acetaminophen Glucuronide [extracellular space] ⇌ Acetaminophen Glucuronide [periplasm]

160. Glucuronate transport in via proton symport Acetaminophen Glucuronide, periplasmatic (ACMP_GLCt2pp)
   Acetaminophen Glucuronide [periplasm] + proton [periplasm] → Acetaminophen Glucuronide [cytosol] + proton [cytosol]

161. beta-glucuronidase reaction product export Acetaminophen, periplasmatic (ACMPtepp)
   acetaminophen/ paracetamol [cytosol] → acetaminophen/ paracetamol [periplasm]

162. acetaminophen/ paracetamol diffusion extracellular to periplasm (ACMPtex)
   acetaminophen/ paracetamol [extracellular space] ⇌ acetaminophen/ paracetamol [periplasm]

163. Acetyl 4-Aminobenzoylglycine Glucuronide diffusion extracellular to periplasm (AC_AMN_B_GLY_GLCtex)
   Acetyl 4-Aminobenzoylglycine Glucuronide [extracellular space] ⇌ Acetyl 4-Aminobenzoylglycine Glucuronide [periplasm]

164. Glucuronate transport in via proton symport Acetyl 4-Aminobenzoylglycine Glucuronide, periplasmatic (AC_AMN_B_GLY_GLCt2pp)
   Acetyl 4-Aminobenzoylglycine Glucuronide [periplasm] + proton [periplasm] → Acetyl 4-Aminobenzoylglycine Glucuronide [cytosol] + proton [cytosol]

165. beta-glucuronidase reaction product export Acetyl 4-Aminobenzoylglycine, periplasmatic (AC_AMN_B_GLYtepp)
   Acetyl 4-Aminobenzoylglycine [cytosol] → Acetyl 4-Aminobenzoylglycine [periplasm]

166. Acetyl 4-Aminobenzoylglycine diffusion extracellular to periplasm (AC_AMN_B_GLYtex)
   Acetyl 4-Aminobenzoylglycine [extracellular space] ⇌ Acetyl 4-Aminobenzoylglycine [periplasm]

167. acetate diffusion extracellular to periplasm (ACtex)
   Acetate [extracellular space] ⇌ Acetate [periplasm]

168. acetate transporter, periplasmatic (ACtrpp)
   Acetate [periplasm] ⇌ Acetate [cytosol]

169. Adenosine diffusion extracellular to periplasm (ADNtex)
   Adenosine [extracellular space] ⇌ Adenosine [periplasm]

170. Adenosine Transport Cnt3, periplasmatic (ADNCNT3tcpp)
   Adenosine [periplasm] + proton [periplasm] ⇌ Adenosine [cytosol] + proton [cytosol]

171. Adenosylcobalamin diffusion extracellular to periplasm (ADOCBLtex)
   Adenosylcobalamin [extracellular space] ⇌ Adenosylcobalamin [periplasm]

172. Adenosylcobalamin transport via ABC system, periplasmatic (ADOCBLabcpp)
   Adenosylcobalamin [periplasm] + ATP [cytosol] + Water [cytosol] → Adenosylcobalamin [cytosol] + ADP [cytosol] + proton [cytosol] + hydrogenphosphate [cytosol]

173. Release of B12 by SIMPle Diffusion, periplasmatic (CBLTDepp)
   Adenosylcobalamin [cytosol] → Adenosylcobalamin [periplasm]

174. 2-Oxoglutarate diffusion extracellular to periplasm (AKGtex)
   2-Oxoglutarate [extracellular space] ⇌ 2-Oxoglutarate [periplasm]

175. 2-oxoglutarate reversible transport via symport, periplasmatic (AKGt2rpp)
   2-Oxoglutarate [periplasm] + proton [periplasm] ⇌ 2-Oxoglutarate [cytosol] + proton [cytosol]

176. L-alanyl-L-aspartate diffusion extracellular to periplasm (ALAASPtex)
   L-alanyl-L-aspartate [extracellular space] ⇌ L-alanyl-L-aspartate [periplasm]